Model Exported from COBRA Toolbox (emilpaulitz/PCM): MetaCyc:adenosine nucleotides degradation I
Organism: an organism or community that the file does not name
3 reactions and 8 genes.

reaction | equation | compartment | EC | gene rule | PMID
AMP aminohydrolase | H2O, water + Adenosine 5-monophosphate + H+, proton -> Ammonia + Inosine 5-Monophosphate | chloroplast | 3.5.4.17, 3.5.4.6 | Potri.006G102000 or Potri.016G119300 or Potri.010G034800 | -
IMP:NAD+ oxidoreductase | H2O, water + NAD+ + H+, proton + Inosine 5-Monophosphate <-> NADH + Xanthosine 5'-phosphate | chloroplast | 1.1.1.205 | - | -
inosine ribohydrolase | H2O, water + Inosine -> D-Ribose + Hypoxanthine | chloroplast | 3.2.2.1, 3.2.2.2 | Potri.007G144600 or Potri.013G028500 or Potri.010G027000 or Potri.008G197400 or Potri.008G197500 | -